One subsystem of Lactobacillus brevis strain BDGP6 (Tjmoutinho/Lactobacillus), a genome-scale metabolic model of Levilactobacillus brevis: 49 reactions and 34 genes.
The model file names no subsystems; reactions are grouped by the subsystem or pathway that their identifiers have in BiGG, VMH, KEGG or MetaCyc, so a group may be only a fragment of its pathway.

- ATP + CMP + H+ <-> ADP + CDP in the cytosol. ATP:CMP phosphotransferase (EC 2.7.4.14, 2.7.4.25), encoded by 1580_._171_._peg_._410.
- CDP + trdrd -> H2O + dCDP + trdox in the cytosol. 2'-Deoxycytidine diphosphate:oxidized-thioredoxin 2'-oxidoreductase (EC 1.17.4.1), encoded by 1580_._171_._peg_._1130 and 1580_._171_._peg_._1131 and 1580_._171_._peg_._1677.
- ATP + dCDP <-> ADP + dCTP in the cytosol. ATP:dCDP phosphotransferase (EC 2.7.4.6), encoded by 1580_._171_._peg_._225.
- 2 H2O + dCTP <-> PPi + NH3 + H+ + dUMP in the cytosol. dCTP aminohydrolase (dUMP-forming) (EC 3.5.4.30), encoded by 1580_._171_._peg_._1473.
- ATP + Deoxyuridine <-> ADP + H+ + dUMP in the cytosol. ATP:deoxyuridine 5'-phosphotransferase (EC 2.7.1.21), encoded by 1580_._171_._peg_._951.
- ATP + H+ + dUMP <-> ADP + dUDP in the cytosol. ATP:dUMP phosphotransferase (EC 2.7.4.4, 2.7.4.9), encoded by 1580_._171_._peg_._633.
- ATP + dUDP <-> ADP + dUTP in the cytosol. ATP:dUDP phosphotransferase (EC 2.7.4.6), encoded by 1580_._171_._peg_._225.
- H2O + dUTP -> PPi + 2 H+ + dUMP in the cytosol. dUTP nucleotidohydrolase (EC 3.6.1.19, 3.6.1.23), encoded by 1580_._171_._peg_._1155.
- H2O + dUMP -> Phosphate + Deoxyuridine in the cytosol. 2'-Deoxyuridine 5'-monophosphate phosphohydrolase (EC 3.1.3.5), encoded by 1580_._171_._peg_._1753.
- Phosphate + Deoxyuridine <-> Uracil + deoxyribose-1-phosphate in the cytosol. deoxyuridine:orthophosphate 2-deoxy-D-ribosyltransferase (EC 2.4.2.1, 2.4.2.23, 2.4.2.3), encoded by 1580_._171_._peg_._2777 or 1580_._171_._peg_._2779.
- Uracil + ribose-5-phosphate -> H2O + Pseudouridine 5'-phosphate in the cytosol. uracil hydro-lyase (adding D-ribose 5-phosphate;pseudouridine-5'-phosphate-forming) (EC 3.2.-.-, 4.2.1.70), encoded by (1580_._171_._peg_._405 or 1580_._171_._peg_._723) and 1580_._171_._peg_._490.
- Uracil + PRPP -> PPi + H+ + UMP in the cytosol. UMP:diphosphate phospho-alpha-D-ribosyltransferase (EC 2.4.2.9), encoded by 1580_._171_._peg_._489 and 1580_._171_._peg_._946.
- H2O + UMP -> Phosphate + Uridine in the cytosol. Uridine 5'-monophosphate phosphohydrolase (EC 3.1.3.5), encoded by 1580_._171_._peg_._1753.
- Phosphate + Uridine <-> Uracil + Ribose 1-phosphate in the cytosol. Uridine:phosphate alpha-D-ribosyltransferase (EC 2.4.2.2, 2.4.2.3), encoded by 1580_._171_._peg_._2779.
- Phosphate + Cytidine <-> Cytosine + Ribose 1-phosphate in the cytosol. Cytidine:orthophosphate alpha-D-ribosyltransferase (EC 2.4.2.2), encoded by 1580_._171_._peg_._2779.
- H2O + H+ + Cytosine -> NH3 + Uracil in the cytosol. Cytosine aminohydrolase (EC 3.5.4.1), encoded by 1580_._171_._peg_._2340.
- GTP + Uridine <-> GDP + H+ + UMP in the cytosol. GTP:uridine 5'-phosphotransferase (EC 2.7.1.48), encoded by 1580_._171_._peg_._672.
- ATP + H+ + UMP <-> ADP + UDP in the cytosol. ATP:UMP phosphotransferase (EC 2.7.4.14, 2.7.4.22, 2.7.4.4), encoded by 1580_._171_._peg_._2688 or 1580_._171_._peg_._633.
- ATP + Uridine <-> ADP + H+ + UMP in the cytosol. ATP:uridine 5'-phosphotransferase (EC 2.7.1.48), encoded by 1580_._171_._peg_._672.
- ITP + Uridine <-> H+ + IDP + UMP in the cytosol. ITP:uridine 5'-phosphotransferase (EC 2.7.1.48), encoded by 1580_._171_._peg_._672.
- ITP + Cytidine <-> CMP + H+ + IDP in the cytosol. ITP:cytidine 5'-phosphotransferase (EC 2.7.1.48), encoded by 1580_._171_._peg_._410.
- 5-10-Methylenetetrahydrofolate + dUMP -> dTMP + Dihydrofolate in the cytosol. 5,10-Methylenetetrahydrofolate:dUMP C-methyltransferase (EC 2.1.1.45), encoded by 1580_._171_._peg_._419.
- H2O + dTMP -> Phosphate + Thymidine in the cytosol. Thymidylate 5'-phosphohydrolase (EC 3.1.3.35, 3.1.3.5), encoded by 1580_._171_._peg_._1753.
- ATP + Thymidine <-> ADP + H+ + dTMP in the cytosol. ATP:thymidine 5'-phosphotransferase (EC 2.7.1.21), encoded by 1580_._171_._peg_._951.
- ATP + H+ + dTMP <-> ADP + dTDP in the cytosol. ATP:dTMP phosphotransferase (EC 2.7.4.12, 2.7.4.13, 2.7.4.9), encoded by 1580_._171_._peg_._1122.
- ATP + dTDP <-> ADP + TTP in the cytosol. ATP:dTDP phosphotransferase (EC 2.7.4.6), encoded by 1580_._171_._peg_._225.
- ATP + H+ + dCMP <-> ADP + dCDP in the cytosol. ATP:dCMP phosphotransferase (EC 2.7.4.14, 2.7.4.25), encoded by 1580_._171_._peg_._410.
- NADPH + H+ + trdox <-> NADP + trdrd in the cytosol. NADPH:oxidized-thioredoxin oxidoreductase (EC 1.6.4.5, 1.8.1.9), encoded by 1580_._171_._peg_._1082 or 1580_._171_._peg_._2463.
- UDP + trdrd -> H2O + dUDP + trdox in the cytosol. 2'-Deoxyuridine 5'-diphosphate:oxidized-thioredoxin 2'-oxidoreductase (EC 1.17.4.1), encoded by 1580_._171_._peg_._1130 and 1580_._171_._peg_._1131 and 1580_._171_._peg_._1677.
- ATP + CDP <-> ADP + CTP in the cytosol. ATP:CDP phosphotransferase (EC 2.7.4.6), encoded by 1580_._171_._peg_._225.
- ATP + NH3 + UTP <-> ADP + Phosphate + CTP + 2 H+ in the cytosol. UTP:ammonia ligase(ADP-forming) (EC 6.3.4.2), encoded by 1580_._171_._peg_._1245.
- H2O + dCMP -> Phosphate + Deoxycytidine in the cytosol. 2'-Deoxycytidine 5'-monophosphate phosphohydrolase (EC 3.1.3.-, 3.1.3.5), encoded by 1580_._171_._peg_._1753.
- H2O + H+ + Deoxycytidine -> NH3 + Deoxyuridine in the cytosol. Deoxycytidine aminohydrolase (EC 3.5.4.14, 3.5.4.5), encoded by 1580_._171_._peg_._1473 or 1580_._171_._peg_._643.
- H2O + H+ + dCMP -> NH3 + dUMP in the cytosol. dCMP aminohydrolase (EC 3.5.4.12), encoded by 1580_._171_._peg_._130.
- PRPP + Orotate -> PPi + H+ + Orotidylic acid in the cytosol. Orotidine-5'-phosphate:diphosphate phospho-alpha-D-ribosyl-transferase (EC 2.4.2.10), encoded by 1580_._171_._peg_._1927.
- H+ + Orotidylic acid -> CO2 + UMP in the cytosol. orotidine-5'-phosphate carboxy-lyase (UMP-forming) (EC 4.1.1.23), encoded by 1580_._171_._peg_._1926.
- H2O + 2',3'-Cyclic CMP -> H+ + 3'-CMP in the cytosol. 2',3'-Cyclic CMP 3'-nucleotidohydrolase (EC 3.1.4.16), encoded by 1580_._171_._peg_._2037.
- H2O + CMP -> Phosphate + Cytidine in the cytosol. Cytidine-5'-monophosphate phosphohydrolase (EC 3.1.3.5, 3.1.3.91), encoded by 1580_._171_._peg_._1753.
- GTP + Cytidine <-> GDP + CMP + H+ in the cytosol. GTP:cytidine 5'-phosphotransferase (EC 2.7.1.-, 2.7.1.48), encoded by 1580_._171_._peg_._672.
- ATP + Cytidine <-> ADP + CMP + H+ in the cytosol. ATP:cytidine 5'-phosphotransferase (EC 2.7.1.-, 2.7.1.213, 2.7.1.48), encoded by 1580_._171_._peg_._672.
- UTP + Cytidine <-> UDP + CMP + H+ in the cytosol. UTP:cytidine 5'-phosphotransferase (EC 2.7.1.48), encoded by 1580_._171_._peg_._672.
- H2O + H+ + Cytidine -> NH3 + Uridine in the cytosol. Cytidine aminohydrolase (EC 3.5.4.5), encoded by 1580_._171_._peg_._1473 or 1580_._171_._peg_._643.
- H2O + 2',3'-Cyclic UMP -> H+ + 3'-UMP in the cytosol. 2',3'-Cyclic UMP 3'-nucleotidohydrolase (EC 3.1.4.16), encoded by 1580_._171_._peg_._2037.
- H2O + H+ + 5-Methylcytosine -> NH3 + Thymine in the cytosol. 5-Methylcytosine aminohydrolase (EC 3.5.4.1), encoded by 1580_._171_._peg_._2340.
- H2O + UppppU -> UTP + H+ + UMP in the cytosol. P1,P4-bis(5'-uridyl)-tetraphosphate uridylohydrolase (EC 3.6.1.17), encoded by 1580_._171_._peg_._504.
- H2O + ATP + L-Glutamine + UTP -> ADP + Phosphate + L-Glutamate + CTP + 2 H+ in the cytosol. UTP:L-glutamine amido-ligase (ADP-forming) (EC 6.3.4.2), encoded by 1580_._171_._peg_._1245.
- ATP + UDP <-> ADP + UTP in the cytosol. ATP:UDP phosphotransferase (EC 2.7.4.6), encoded by 1580_._171_._peg_._225.
- H2O + 2 ATP + L-Glutamine + H2CO3 -> 2 ADP + Phosphate + L-Glutamate + 2 H+ + Carbamoylphosphate in the cytosol. hydrogen-carbonate:L-glutamine amido-ligase (ADP-forming, carbamate-phosphorylating) (EC 6.3.5.5), encoded by 1580_._171_._peg_._487 and 1580_._171_._peg_._488.
- L-Aspartate + Carbamoylphosphate -> Phosphate + H+ + N-Carbamoyl-L-aspartate in the cytosol. Carbamoyl-phosphate:L-aspartate carbamoyltransferase (EC 2.1.3.2), encoded by 1580_._171_._peg_._1946.

Genes: 1580_._171_._peg_._410, 1580_._171_._peg_._225, 1580_._171_._peg_._1753, 1580_._171_._peg_._1926, 1580_._171_._peg_._2340, 1580_._171_._peg_._130, 1580_._171_._peg_._1927, 1580_._171_._peg_._672, 1580_._171_._peg_._2037, 1580_._171_._peg_._951, 1580_._171_._peg_._405, 1580_._171_._peg_._723, 1580_._171_._peg_._490, 1580_._171_._peg_._489, 1580_._171_._peg_._946, 1580_._171_._peg_._1245, 1580_._171_._peg_._1946, 1580_._171_._peg_._504, 1580_._171_._peg_._487, 1580_._171_._peg_._488, 1580_._171_._peg_._1473, 1580_._171_._peg_._2779, 1580_._171_._peg_._633, 1580_._171_._peg_._643, 1580_._171_._peg_._1130, 1580_._171_._peg_._1131, 1580_._171_._peg_._1677, 1580_._171_._peg_._2688, 1580_._171_._peg_._2777, 1580_._171_._peg_._1155, 1580_._171_._peg_._1122, 1580_._171_._peg_._1082, 1580_._171_._peg_._2463, 1580_._171_._peg_._419

Subsystem: Pyrimidine metabolism